One subsystem of Model Exported from COBRA Toolbox (emilpaulitz/PCM), a genome-scale metabolic model of an organism or community that the file does not name: 21 reactions and 7 genes.

1. succinate:quinone oxidoreductase, EC 1.3.5.1
   Succinate + Quinone + 0.446751 prot_standard => 2 H+, proton + Hydroquinone + Fumarate  (chloroplast)
   Note: Imported from aragem model, gpr from Uniprot

2. pyruvate:pyruvate acetaldehydetransferase (decarboxylating);, EC 2.2.1.6
   2 Pyruvate + H+, proton + 1.04329 prot_G00878 => 2-Acetolactate + CO2, carbon dioxide  (chloroplast)
   Genes: ATTaz_0_3G44210

3. acetaldehyde:NAD+ oxidoreductase (CoA-acetylating) (reversible), EC 1.2.1.10
   NADH + [FA0705] CoA 2:0 [Acetyl coenzyme A] + H+, proton + 0.446751 prot_standard => Acetaldehyde + CoA + NAD+  (chloroplast)
   Note: Imported from aragem model, gpr from Uniprot

4. acetaldehyde:NAD+ oxidoreductase (CoA-acetylating), EC 1.2.1.10
   Acetaldehyde + CoA + NAD+ + 0.446751 prot_standard => NADH + [FA0705] CoA 2:0 [Acetyl coenzyme A] + H+, proton  (chloroplast)
   Note: Imported from aragem model, gpr from Uniprot

5. acetyl-CoA:3-methyl-2-oxobutanoate C-acetyltransferase (thioester-hydrolysing, carboxymethyl-forming);, EC 2.3.3.13
   H2O, water + [FA0705] CoA 2:0 [Acetyl coenzyme A] + 3-Methyl-2-oxobutanoate + 0.0353549 prot_G00306 => H+, proton + alpha-Isopropylmalate + CoA  (chloroplast)
   Genes: ATTaz_0_1G26870

6. (S)-malate:NADP+ oxidoreductase (reversible), EC 1.1.1.82
   NADPH + Oxaloacetate + H+, proton + 0.00736568 prot_G01412 => NADP+ + Malate  (chloroplast)
   Genes: ATTaz_0_5G56830

7. (S)-malate:NAD+ oxidoreductase (decarboxylating), EC 1.1.1.38, 1.1.1.39
   Malate + NAD+ + 0.446751 prot_standard => NADH + Pyruvate + CO2, carbon dioxide  (chloroplast)
   Note: Imported from aragem model, gpr from Uniprot

8. ATP:pyruvate,water phosphotransferase, EC 2.7.9.2
   H2O, water + Adenosine 5-triphosphate + Pyruvate + 0.446751 prot_standard => Adenosine 5-monophosphate + Orthophosphate + Phosphoenolpyruvate + 2 H+, proton  (chloroplast)
   Note: Evidence and GPR from Uniprot or BRENDA

9. phosphate:oxaloacetate carboxy-lyase (adding phosphate;phosphoenolpyruvate-forming), EC 4.1.1.31
   Orthophosphate + Oxaloacetate + H+, proton + 0.446751 prot_standard => H2O, water + Phosphoenolpyruvate + CO2, carbon dioxide  (chloroplast)
   Note: Imported from aragem model, gpr from Uniprot

10. pyruvaldehyde:NAD+ oxidoreductase;, EC 1.2.1.22, 1.2.1.23
   H2O, water + Methylglyoxal + NAD+ + 0.446751 prot_standard => NADH + Pyruvate + 2 H+, proton  (chloroplast)
   Note: Evidence and GPR from Uniprot or BRENDA

11. pyruvate:carbon-dioxide ligase (ADP-forming), EC 6.4.1.1
   Adenosine 5-triphosphate + Pyruvate + Bicarbonate + 0.446751 prot_standard => Adenosine 5-diphosphate + Orthophosphate + Oxaloacetate + H+, proton  (chloroplast)
   Note: Evidence and GPR from Uniprot or BRENDA

12. (R)-S-Lactoylglutathione methylglyoxal-lyase (isomerizing) (reversible), EC 4.4.1.5
   Glutathione + H+, proton + Methylglyoxal + 0.00597787 prot_Q8W593 => (R)-S-Lactoylglutathione  (chloroplast)
   Genes: At1g67280

13. (R)-S-Lactoylglutathione methylglyoxal-lyase (isomerizing), EC 4.4.1.5
   (R)-S-Lactoylglutathione + 0.153322 prot_Q8W593 => Glutathione + H+, proton + Methylglyoxal  (chloroplast)
   Genes: At1g67280

14. 2-oxopropanal:NADP+ oxidoreductase, EC 1.2.1.49
   H2O, water + NADP+ + Methylglyoxal + 0.446751 prot_standard => NADPH + Pyruvate + 2 H+, proton  (chloroplast)
   Note: Evidence and GPR from Uniprot or BRENDA

15. acetaldehyde:NAD+ oxidoreductase, EC 1.2.1.3, 1.2.1.5
   H2O, water + Acetaldehyde + NAD+ + 0.0696447 prot_Q8W033 => Acetate + NADH + 2 H+, proton  (chloroplast)
   Genes: At4g34240
   Note: Imported from aragem model, gpr from Uniprot

16. acetaldehyde:NADP+ oxidoreductase, EC 1.2.1.4, 1.2.1.5
   H2O, water + NADP+ + Acetaldehyde + 0.446751 prot_standard => Acetate + NADPH + 2 H+, proton  (chloroplast)
   Note: Imported from aragem model, gpr from Uniprot

17. (S)-malate hydro-lyase (fumarate-forming) (reversible), EC 4.2.1.2
   H2O, water + Fumarate + 0.446751 prot_standard => Malate  (chloroplast)
   Note: Imported from aragem model, gpr from Uniprot

18. (S)-malate:NADP+ oxidoreductase, EC 1.1.1.82
   NADP+ + Malate + 0.00736568 prot_G01412 => NADPH + Oxaloacetate + H+, proton  (chloroplast)
   Genes: ATTaz_0_5G56830

19. (S)-malate hydro-lyase (fumarate-forming), EC 4.2.1.2
   Malate + 0.446751 prot_standard => H2O, water + Fumarate  (chloroplast)
   Note: Imported from aragem model, gpr from Uniprot

20. acetyl-CoA:3-methyl-2-oxobutanoate C-acetyltransferase (thioester-hydrolysing, carboxymethyl-forming);, EC 2.3.3.13
   H2O, water + [FA0705] CoA 2:0 [Acetyl coenzyme A] + 3-Methyl-2-oxobutanoate + 0.0349877 prot_G00274 => H+, proton + alpha-Isopropylmalate + CoA  (chloroplast)
   Genes: ATTaz_0_1G65360

21. acetyl-CoA:3-methyl-2-oxobutanoate C-acetyltransferase (thioester-hydrolysing, carboxymethyl-forming);, EC 2.3.3.13
   H2O, water + [FA0705] CoA 2:0 [Acetyl coenzyme A] + 3-Methyl-2-oxobutanoate + 0.0283204 prot_G01417 => H+, proton + alpha-Isopropylmalate + CoA  (chloroplast)
   Genes: ATTaz_0_5G29800

Genes: ATTaz_0_3G44210, ATTaz_0_5G56830, At4g34240, ATTaz_0_1G26870, ATTaz_0_1G65360, ATTaz_0_5G29800, At1g67280

Subsystem: Pyruvate metabolism